A KEGG organism pathway
Organism: Arthrobacter sp. 'calajunan' LS16 (Prokaryotes > Bacteria > Actinomycetota > Arthrobacter)
Projected from a reference pathway through KEGG orthologs, so not all of it need apply to this organism.
Only part of this genome's gene assignments is listed here.

Reaction sequence 1
1) Pyruvate => (S)-2-Acetolactate. (S)-2-Acetolactate + CO2 <=> 2 Pyruvate (R00226, EC 2.2.1.6). Catalysed by acetolactate synthase I/II/III large subunit: AFL94_00780, AFL94_01195, AFL94_02785, AFL94_04985, AFL94_06930, AFL94_15625; acetolactate synthase I/III small subunit: AFL94_06935.
2) (S)-2-Acetolactate <=> 3-Hydroxy-3-methyl-2-oxobutanoic acid (R05071, EC 1.1.1.86). Catalysed by ketol-acid reductoisomerase: AFL94_06940.
3) 3-Hydroxy-3-methyl-2-oxobutanoic acid => (R)-2,3-Dihydroxy-3-methylbutanoate. (R)-2,3-Dihydroxy-3-methylbutanoate + NADP+ <=> 3-Hydroxy-3-methyl-2-oxobutanoic acid + NADPH + H+ (R04440, EC 1.1.1.86). Catalysed by ketol-acid reductoisomerase: AFL94_06940.
- Alternative to steps 2-3: (S)-2-Acetolactate => (R)-2,3-Dihydroxy-3-methylbutanoate. (R)-2,3-Dihydroxy-3-methylbutanoate + NADP+ <=> (S)-2-Acetolactate + NADPH + H+ (R04439, EC 1.1.1.86). Catalysed by ketol-acid reductoisomerase: AFL94_06940.
4) (R)-2,3-Dihydroxy-3-methylbutanoate => 3-Methyl-2-oxobutanoic acid. (R)-2,3-Dihydroxy-3-methylbutanoate <=> 3-Methyl-2-oxobutanoic acid + H2O (R04441, EC 4.2.1.9). Catalysed by dihydroxy-acid dehydratase: AFL94_06510, AFL94_06925.
5) 3-Methyl-2-oxobutanoic acid <=> L-Valine. L-Valine + 2-Oxoglutarate <=> 3-Methyl-2-oxobutanoic acid + L-Glutamate (R01214, EC 2.6.1.42). Catalysed by branched-chain amino acid aminotransferase: AFL94_07215.
6) New starting compound: 2-Oxobutanoate => (S)-2-Aceto-2-hydroxybutanoate. Pyruvate + 2-Oxobutanoate <=> (S)-2-Aceto-2-hydroxybutanoate + CO2 (R08648, EC 2.2.1.6). Catalysed by acetolactate synthase I/II/III large subunit: AFL94_00780, AFL94_01195, AFL94_02785, AFL94_04985, AFL94_06930, AFL94_15625; acetolactate synthase I/III small subunit: AFL94_06935.
7) (S)-2-Aceto-2-hydroxybutanoate <=> (R)-3-Hydroxy-3-methyl-2-oxopentanoate (R05069, EC 1.1.1.86). Catalysed by ketol-acid reductoisomerase: AFL94_06940.
8) (R)-3-Hydroxy-3-methyl-2-oxopentanoate => (R)-2,3-Dihydroxy-3-methylpentanoate. (R)-2,3-Dihydroxy-3-methylpentanoate + NADP+ <=> (R)-3-Hydroxy-3-methyl-2-oxopentanoate + NADPH + H+ (R05068, EC 1.1.1.86). Catalysed by ketol-acid reductoisomerase: AFL94_06940.
9) (R)-2,3-Dihydroxy-3-methylpentanoate => (S)-3-Methyl-2-oxopentanoic acid. (R)-2,3-Dihydroxy-3-methylpentanoate <=> (S)-3-Methyl-2-oxopentanoic acid + H2O (R05070, EC 4.2.1.9). Catalysed by dihydroxy-acid dehydratase: AFL94_06510, AFL94_06925.
10) (S)-3-Methyl-2-oxopentanoic acid <=> L-Isoleucine. L-Isoleucine + 2-Oxoglutarate <=> (S)-3-Methyl-2-oxopentanoic acid + L-Glutamate (R02199, EC 2.6.1.42). Catalysed by branched-chain amino acid aminotransferase: AFL94_07215.

Reaction sequence 2
1) L-Aspartate => 4-Phospho-L-aspartate. ATP + L-Aspartate <=> ADP + 4-Phospho-L-aspartate (R00480, EC 2.7.2.4). Catalysed by aspartate kinase: AFL94_01550.
2) 4-Phospho-L-aspartate => L-Aspartate 4-semialdehyde. L-Aspartate 4-semialdehyde + Orthophosphate + NADP+ <=> 4-Phospho-L-aspartate + NADPH + H+ (R02291, EC 1.2.1.11). Catalysed by aspartate-semialdehyde dehydrogenase: AFL94_12290.
3) L-Aspartate 4-semialdehyde => (2S,4S)-4-Hydroxy-2,3,4,5-tetrahydrodipicolinate. L-Aspartate 4-semialdehyde + Pyruvate <=> (2S,4S)-4-Hydroxy-2,3,4,5-tetrahydrodipicolinate + H2O (R10147, EC 4.3.3.7). Catalysed by 4-hydroxy-tetrahydrodipicolinate synthase: AFL94_05150, AFL94_16250.
4) (2S,4S)-4-Hydroxy-2,3,4,5-tetrahydrodipicolinate => 2,3,4,5-Tetrahydrodipicolinate. 2,3,4,5-Tetrahydrodipicolinate + NAD+ + H2O <=> (2S,4S)-4-Hydroxy-2,3,4,5-tetrahydrodipicolinate + NADH + H+ (R04198, EC 1.17.1.8). Catalysed by 4-hydroxy-tetrahydrodipicolinate reductase: AFL94_05135. Alternatively: 2,3,4,5-Tetrahydrodipicolinate + NADP+ + H2O <=> (2S,4S)-4-Hydroxy-2,3,4,5-tetrahydrodipicolinate + NADPH + H+ (R04199, EC 1.17.1.8). Catalysed by 4-hydroxy-tetrahydrodipicolinate reductase: AFL94_05135.
5) 2,3,4,5-Tetrahydrodipicolinate => N-Succinyl-2-L-amino-6-oxoheptanedioate. Succinyl-CoA + 2,3,4,5-Tetrahydrodipicolinate + H2O <=> CoA + N-Succinyl-2-L-amino-6-oxoheptanedioate (R04365, EC 2.3.1.117). Catalysed by 2,3,4,5-tetrahydropyridine-2,6-dicarboxylate N-succinyltransferase: AFL94_11420.
6) N-Succinyl-2-L-amino-6-oxoheptanedioate => N-Succinyl-LL-2,6-diaminoheptanedioate. N-Succinyl-LL-2,6-diaminoheptanedioate + 2-Oxoglutarate <=> N-Succinyl-2-L-amino-6-oxoheptanedioate + L-Glutamate (R04475, EC 2.6.1.17). Catalysed by acetylornithine/N-succinyldiaminopimelate aminotransferase: argD (AFL94_05410); N-succinyldiaminopimelate aminotransferase: AFL94_07335.
7) N-Succinyl-LL-2,6-diaminoheptanedioate => LL-2,6-Diaminoheptanedioate. N-Succinyl-LL-2,6-diaminoheptanedioate + H2O <=> Succinate + LL-2,6-Diaminoheptanedioate (R02734, EC 3.5.1.18). Catalysed by succinyl-diaminopimelate desuccinylase: AFL94_11415.
8) LL-2,6-Diaminoheptanedioate <=> meso-2,6-Diaminoheptanedioate (R02735, EC 5.1.1.7). Catalysed by diaminopimelate epimerase: AFL94_05240.
9) meso-2,6-Diaminoheptanedioate => L-Lysine. meso-2,6-Diaminoheptanedioate <=> L-Lysine + CO2 (R00451, EC 4.1.1.20). Catalysed by diaminopimelate decarboxylase: AFL94_05930.

Reaction sequence 3 (genes listed for only part of it)
1) L-Aspartate => 4-Phospho-L-aspartate. Reaction R00480 (AFL94_01550), as in step 1 of reaction sequence 2.
2) 4-Phospho-L-aspartate => L-Aspartate 4-semialdehyde. Reaction R02291 (AFL94_12290), as in step 2 of reaction sequence 2.
3) L-Aspartate 4-semialdehyde => L-Homoserine. L-Homoserine + NAD+ <=> L-Aspartate 4-semialdehyde + NADH + H+ (R01773, EC 1.1.1.3). Catalysed by homoserine dehydrogenase: AFL94_05935. Alternatively: L-Homoserine + NADP+ <=> L-Aspartate 4-semialdehyde + NADPH + H+ (R01775, EC 1.1.1.3). Catalysed by homoserine dehydrogenase: AFL94_05935.
4) L-Homoserine => O-Succinyl-L-homoserine. Succinyl-CoA + L-Homoserine <=> CoA + O-Succinyl-L-homoserine (R01777, EC 2.3.1.46). Catalysed by homoserine O-acetyltransferase/O-succinyltransferase: AFL94_04300.
5) O-Succinyl-L-homoserine => L-Cystathionine. O-Succinyl-L-homoserine + L-Cysteine <=> L-Cystathionine + Succinate (R03260, EC 2.5.1.48). Catalysed by cystathionine gamma-synthase: AFL94_02405, AFL94_03210, AFL94_12365.
6) From the product of step 3: L-Homoserine => O-Phospho-L-homoserine. ATP + L-Homoserine <=> ADP + O-Phospho-L-homoserine (R01771, EC 2.7.1.39). Catalysed by homoserine kinase: AFL94_05945.
7) O-Phospho-L-homoserine => L-Cystathionine. Reaction R13363.
8) L-Cystathionine => L-Homocysteine. L-Cystathionine + H2O <=> L-Homocysteine + Ammonia + Pyruvate (R01286, EC 4.4.1.13). Catalysed by cysteine-S-conjugate beta-lyase: AFL94_03775.
9) L-Homocysteine => L-Methionine. 5-Methyltetrahydropteroyltri-L-glutamate + L-Homocysteine <=> Tetrahydropteroyltri-L-glutamate + L-Methionine (R04405, EC 2.1.1.14). Catalysed by 5-methyltetrahydropteroyltriglutamate--homocysteine methyltransferase: AFL94_03190.

Reaction sequence 4
1) 5-Phospho-alpha-D-ribose 1-diphosphate => 1-(5-Phospho-D-ribosyl)-ATP. 1-(5-Phospho-D-ribosyl)-ATP + Diphosphate <=> ATP + 5-Phospho-alpha-D-ribose 1-diphosphate (R01071, EC 2.4.2.17). Catalysed by ATP phosphoribosyltransferase: AFL94_10335.
2) 1-(5-Phospho-D-ribosyl)-ATP => Phosphoribosyl-AMP. 1-(5-Phospho-D-ribosyl)-ATP + H2O <=> Phosphoribosyl-AMP + Diphosphate (R04035, EC 3.6.1.31). Catalysed by phosphoribosyl-ATP pyrophosphohydrolase: hisE (AFL94_10340).
3) Phosphoribosyl-AMP => 5-(5-Phospho-D-ribosylaminoformimino)-1-(5-phosphoribosyl)-imidazole-4-carboxamide. Phosphoribosyl-AMP + H2O <=> 5-(5-Phospho-D-ribosylaminoformimino)-1-(5-phosphoribosyl)-imidazole-4-carboxamide (R04037, EC 3.5.4.19). Catalysed by phosphoribosyl-AMP cyclohydrolase: AFL94_10320.
4) 5-(5-Phospho-D-ribosylaminoformimino)-1-(5-phosphoribosyl)-imidazole-4-carboxamide <=> N-(5'-Phospho-D-1'-ribulosylformimino)-5-amino-1-(5''-phospho-D-ribosyl)-4-imidazolecarboxamide (R04640, EC 5.3.1.16). Catalysed by phosphoribosyl isomerase A: AFL94_05285.
5) N-(5'-Phospho-D-1'-ribulosylformimino)-5-amino-1-(5''-phospho-D-ribosyl)-4-imidazolecarboxamide => D-erythro-1-(Imidazol-4-yl)glycerol 3-phosphate. N-(5'-Phospho-D-1'-ribulosylformimino)-5-amino-1-(5''-phospho-D-ribosyl)-4-imidazolecarboxamide + L-Glutamine <=> D-erythro-1-(Imidazol-4-yl)glycerol 3-phosphate + 1-(5'-Phosphoribosyl)-5-amino-4-imidazolecarboxamide + L-Glutamate (R04558, EC 4.3.2.10). Catalysed by imidazole glycerol-phosphate synthase subunit HisF: AFL94_10330; imidazole glycerol-phosphate synthase subunit HisH: AFL94_05280.
6) D-erythro-1-(Imidazol-4-yl)glycerol 3-phosphate => 3-(Imidazol-4-yl)-2-oxopropyl phosphate. D-erythro-1-(Imidazol-4-yl)glycerol 3-phosphate <=> 3-(Imidazol-4-yl)-2-oxopropyl phosphate + H2O (R03457, EC 4.2.1.19). Catalysed by imidazoleglycerol-phosphate dehydratase: AFL94_05275.
7) 3-(Imidazol-4-yl)-2-oxopropyl phosphate => L-Histidinol phosphate. L-Histidinol phosphate + 2-Oxoglutarate <=> 3-(Imidazol-4-yl)-2-oxopropyl phosphate + L-Glutamate (R03243, EC 2.6.1.9). Catalysed by histidinol-phosphate aminotransferase: AFL94_05270, AFL94_09450, AFL94_14710.
8) L-Histidinol phosphate => L-Histidinol. L-Histidinol phosphate + H2O <=> L-Histidinol + Orthophosphate (R03013, EC 3.1.3.15). Catalysed by histidinol-phosphatase: AFL94_05815.
9) L-Histidinol => L-Histidinal. L-Histidinol + NAD+ <=> L-Histidinal + NADH + H+ (R03012, EC 1.1.1.23). Catalysed by histidinol dehydrogenase: AFL94_10830.
10) L-Histidinal => L-Histidine. L-Histidinal + H2O + NAD+ <=> L-Histidine + NADH + H+ (R01163, EC 1.1.1.23). Catalysed by histidinol dehydrogenase: AFL94_10830.

Reaction sequence 5 (genes listed for only part of it)
1) Phosphoenolpyruvate + D-Erythrose 4-phosphate => 2-Dehydro-3-deoxy-D-arabino-heptonate 7-phosphate. Phosphoenolpyruvate + D-Erythrose 4-phosphate + H2O <=> 2-Dehydro-3-deoxy-D-arabino-heptonate 7-phosphate + Orthophosphate (R01826, EC 2.5.1.54). Catalysed by 3-deoxy-7-phosphoheptulonate synthase: AFL94_05705.
2) 2-Dehydro-3-deoxy-D-arabino-heptonate 7-phosphate => 3-Dehydroquinate. 2-Dehydro-3-deoxy-D-arabino-heptonate 7-phosphate <=> 3-Dehydroquinate + Orthophosphate (R03083, EC 4.2.3.4). Catalysed by 3-dehydroquinate synthase: AFL94_08660.
3) 3-Dehydroquinate => 3-Dehydroshikimate. 3-Dehydroquinate <=> 3-Dehydroshikimate + H2O (R03084, EC 4.2.1.10). Catalysed by 3-dehydroquinate dehydratase II: AFL94_12855.
4) 3-Dehydroshikimate => Shikimate. Reaction R02413.
5) Shikimate => Shikimate 3-phosphate. ATP + Shikimate <=> ADP + Shikimate 3-phosphate (R02412, EC 2.7.1.71). Catalysed by shikimate kinase: AFL94_08665.
6) Shikimate 3-phosphate => 5-O-(1-Carboxyvinyl)-3-phosphoshikimate. Phosphoenolpyruvate + Shikimate 3-phosphate <=> Orthophosphate + 5-O-(1-Carboxyvinyl)-3-phosphoshikimate (R03460, EC 2.5.1.19). Catalysed by 3-phosphoshikimate 1-carboxyvinyltransferase: AFL94_05825.
7) 5-O-(1-Carboxyvinyl)-3-phosphoshikimate => Chorismate. 5-O-(1-Carboxyvinyl)-3-phosphoshikimate <=> Chorismate + Orthophosphate (R01714, EC 4.2.3.5). Catalysed by chorismate synthase: AFL94_08670.

Reaction sequence 6
1) L-Glutamate => N-Acetyl-L-glutamate. Acetyl-CoA + L-Glutamate <=> CoA + N-Acetyl-L-glutamate (R00259, EC 2.3.1.1). Catalysed by amino-acid N-acetyltransferase: AFL94_00530; glutamate N-acetyltransferase / amino-acid N-acetyltransferase: AFL94_05400.
2) N-Acetyl-L-glutamate => N-Acetyl-L-glutamate 5-phosphate. ATP + N-Acetyl-L-glutamate <=> ADP + N-Acetyl-L-glutamate 5-phosphate (R02649, EC 2.7.2.8). Catalysed by acetylglutamate kinase: AFL94_05405.
3) N-Acetyl-L-glutamate 5-phosphate => N-Acetyl-L-glutamate 5-semialdehyde. N-Acetyl-L-glutamate 5-semialdehyde + Orthophosphate + NADP+ <=> N-Acetyl-L-glutamate 5-phosphate + NADPH + H+ (R03443, EC 1.2.1.38). Catalysed by N-acetyl-gamma-glutamyl-phosphate reductase: AFL94_05395.
4) N-Acetyl-L-glutamate 5-semialdehyde => N-Acetylornithine. N-Acetylornithine + 2-Oxoglutarate <=> N-Acetyl-L-glutamate 5-semialdehyde + L-Glutamate (R02283, EC 2.6.1.11). Catalysed by acetylornithine/N-succinyldiaminopimelate aminotransferase: argD.
5) N-Acetylornithine => L-Ornithine. N-Acetylornithine + H2O <=> Acetate + L-Ornithine (R00669, EC 3.5.1.16). Catalysed by acetylornithine deacetylase: AFL94_04770. Alternatively: N-Acetylornithine + L-Glutamate <=> L-Ornithine + N-Acetyl-L-glutamate (R02282, EC 2.3.1.35). Catalysed by glutamate N-acetyltransferase / amino-acid N-acetyltransferase: AFL94_05400.

Reaction sequence 7
1) Glycerone phosphate <=> D-Glyceraldehyde 3-phosphate. D-Glyceraldehyde 3-phosphate <=> Glycerone phosphate (R01015, EC 5.3.1.1). Catalysed by triosephosphate isomerase (TIM): AFL94_10010.
2) D-Glyceraldehyde 3-phosphate <=> 3-Phospho-D-glyceroyl phosphate. D-Glyceraldehyde 3-phosphate + Orthophosphate + NAD+ <=> 3-Phospho-D-glyceroyl phosphate + NADH + H+ (R01061, EC 1.2.1.12). Catalysed by glyceraldehyde 3-phosphate dehydrogenase (phosphorylating): AFL94_07655, AFL94_10020.
3) 3-Phospho-D-glyceroyl phosphate <=> 3-Phospho-D-glycerate. ATP + 3-Phospho-D-glycerate <=> ADP + 3-Phospho-D-glyceroyl phosphate (R01512, EC 2.7.2.3). Catalysed by phosphoglycerate kinase: pgk (AFL94_10015).
4) 3-Phospho-D-glycerate <=> 2-Phospho-D-glycerate. 2-Phospho-D-glycerate <=> 3-Phospho-D-glycerate (R01518, EC 5.4.2.11). Catalysed by 2,3-bisphosphoglycerate-dependent phosphoglycerate mutase: AFL94_02415.
5) 2-Phospho-D-glycerate <=> Phosphoenolpyruvate. 2-Phospho-D-glycerate <=> Phosphoenolpyruvate + H2O (R00658, EC 4.2.1.11). Catalysed by enolase 1/2/3: eno (AFL94_03495).
6) Phosphoenolpyruvate => Pyruvate. ATP + Pyruvate <=> ADP + Phosphoenolpyruvate (R00200, EC 2.7.1.40). Catalysed by pyruvate kinase: AFL94_10270.

Reaction sequence 8
1) D-Fructose 6-phosphate + D-Glyceraldehyde 3-phosphate <=> D-Erythrose 4-phosphate + D-Xylulose 5-phosphate (R01067, EC 2.2.1.1). Catalysed by transketolase: AFL94_09960.
2) D-Erythrose 4-phosphate + D-Fructose 6-phosphate <=> Sedoheptulose 7-phosphate + D-Glyceraldehyde 3-phosphate. Sedoheptulose 7-phosphate + D-Glyceraldehyde 3-phosphate <=> D-Erythrose 4-phosphate + D-Fructose 6-phosphate (R08575, EC 2.2.1.2). Catalysed by transaldolase: AFL94_09965.
3) Sedoheptulose 7-phosphate + D-Glyceraldehyde 3-phosphate <=> D-Ribose 5-phosphate + D-Xylulose 5-phosphate (R01641, EC 2.2.1.1). Catalysed by transketolase: AFL94_09960.
4) D-Xylulose 5-phosphate <=> D-Ribulose 5-phosphate. D-Ribulose 5-phosphate <=> D-Xylulose 5-phosphate (R01529, EC 5.1.3.1). Catalysed by ribulose-phosphate 3-epimerase: AFL94_10370.
5) D-Ribulose 5-phosphate <=> D-Ribose 5-phosphate. D-Ribose 5-phosphate <=> D-Ribulose 5-phosphate (R01056, EC 5.3.1.6). Catalysed by ribose 5-phosphate isomerase B: AFL94_09795.

Reaction sequence 9
1) 3-Phospho-D-glycerate <=> 3-Phosphonooxypyruvate. 3-Phospho-D-glycerate + NAD+ <=> 3-Phosphonooxypyruvate + NADH + H+ (R01513, EC 1.1.1.95). Catalysed by D-3-phosphoglycerate dehydrogenase / 2-oxoglutarate reductase: AFL94_07140.
2) 3-Phosphonooxypyruvate <=> O-Phospho-L-serine. O-Phospho-L-serine + 2-Oxoglutarate <=> 3-Phosphonooxypyruvate + L-Glutamate (R04173, EC 2.6.1.52). Catalysed by phosphoserine aminotransferase: AFL94_02665.
3) O-Phospho-L-serine => L-Serine. O-Phospho-L-serine + H2O <=> L-Serine + Orthophosphate (R00582, EC 3.1.3.3). Catalysed by phosphoserine phosphatase: AFL94_08015.

Reaction sequence 10
1) Oxaloacetate + Acetyl-CoA => Citrate. Citrate + CoA <=> Acetyl-CoA + H2O + Oxaloacetate (R00351, EC 2.3.3.1, 2.3.3.5). Catalysed by citrate synthase: AFL94_11430; 2-methylcitrate synthase: AFL94_05535.
2) Citrate => Isocitrate. Citrate <=> cis-Aconitate + H2O (R01325, EC 4.2.1.3). Catalysed by aconitate hydratase: acnA (AFL94_10600). Then: Isocitrate <=> cis-Aconitate + H2O (R01900, EC 4.2.1.3). Catalysed by aconitate hydratase: acnA. Alternatively: Citrate <=> Isocitrate (R01324, EC 4.2.1.3). Catalysed by aconitate hydratase: acnA.
3) Isocitrate => 2-Oxoglutarate. Isocitrate + NADP+ <=> Oxalosuccinate + NADPH + H+ (R01899, EC 1.1.1.42). Catalysed by isocitrate dehydrogenase: AFL94_03110. Then: Oxalosuccinate <=> 2-Oxoglutarate + CO2 (R00268, EC 1.1.1.42). Catalysed by isocitrate dehydrogenase: AFL94_03110. Alternatively: Isocitrate + NADP+ <=> 2-Oxoglutarate + CO2 + NADPH + H+ (R00267, EC 1.1.1.42). Catalysed by isocitrate dehydrogenase: AFL94_03110.

Reaction sequence 11
1) L-Glutamate => L-Glutamyl 5-phosphate. ATP + L-Glutamate <=> ADP + L-Glutamyl 5-phosphate (R00239, EC 2.7.2.11). Catalysed by glutamate 5-kinase: AFL94_09545.
2) L-Glutamyl 5-phosphate => L-Glutamate 5-semialdehyde. L-Glutamate 5-semialdehyde + Orthophosphate + NADP+ <=> L-Glutamyl 5-phosphate + NADPH + H+ (R03313, EC 1.2.1.41). Catalysed by glutamate-5-semialdehyde dehydrogenase: AFL94_09540.
3) L-Glutamate 5-semialdehyde => (S)-1-Pyrroline-5-carboxylate. L-Glutamate 5-semialdehyde <=> (S)-1-Pyrroline-5-carboxylate + H2O (R03314). Non-enzymatic.
4) (S)-1-Pyrroline-5-carboxylate => L-Proline. L-Proline + NADP+ <=> (S)-1-Pyrroline-5-carboxylate + NADPH + H+ (R01251, EC 1.5.1.2). Catalysed by pyrroline-5-carboxylate reductase: AFL94_12745.

Reaction sequence 12
1) Carbamoyl phosphate + L-Ornithine => L-Citrulline. Carbamoyl phosphate + L-Ornithine <=> Orthophosphate + L-Citrulline (R01398, EC 2.1.3.3). Catalysed by ornithine carbamoyltransferase: AFL94_05415.
2) L-Citrulline + L-Aspartate => N-(L-Arginino)succinate. ATP + L-Citrulline + L-Aspartate <=> AMP + Diphosphate + N-(L-Arginino)succinate (R01954, EC 6.3.4.5). Catalysed by argininosuccinate synthase: AFL94_10525.
3) N-(L-Arginino)succinate => L-Arginine + Fumarate. N-(L-Arginino)succinate <=> Fumarate + L-Arginine (R01086, EC 4.3.2.1). Catalysed by argininosuccinate lyase: AFL94_05430.

Reaction sequence 13
1) L-Serine => O-Acetyl-L-serine. L-Serine + Acetyl-CoA <=> O-Acetyl-L-serine + CoA (R00586, EC 2.3.1.30). Catalysed by serine O-acetyltransferase: AFL94_07690.
2) O-Acetyl-L-serine + Hydrogen sulfide => L-Cysteine. O-Acetyl-L-serine + Hydrogen sulfide <=> L-Cysteine + Acetate (R00897, EC 2.5.1.47). Catalysed by cysteine synthase: AFL94_07685, AFL94_09365.

Reaction sequence 14
1) Chorismate => Anthranilate. Chorismate + Ammonia <=> Anthranilate + Pyruvate + H2O (R00985, EC 4.1.3.27). Catalysed by anthranilate synthase component I: AFL94_10315. Alternatively: Chorismate + L-Glutamine <=> Anthranilate + Pyruvate + L-Glutamate (R00986, EC 4.1.3.27). Catalysed by anthranilate synthase component I: AFL94_10315.
2) Anthranilate => N-(5-Phospho-D-ribosyl)anthranilate. N-(5-Phospho-D-ribosyl)anthranilate + Diphosphate <=> Anthranilate + 5-Phospho-alpha-D-ribose 1-diphosphate (R01073, EC 2.4.2.18). Catalysed by anthranilate phosphoribosyltransferase: AFL94_08350.
3) N-(5-Phospho-D-ribosyl)anthranilate <=> 1-(2-Carboxyphenylamino)-1-deoxy-D-ribulose 5-phosphate (R03509, EC 5.3.1.24). Catalysed by phosphoribosylanthranilate isomerase: AFL94_13780; phosphoribosyl isomerase A: AFL94_05285.
4) 1-(2-Carboxyphenylamino)-1-deoxy-D-ribulose 5-phosphate => Indoleglycerol phosphate. 1-(2-Carboxyphenylamino)-1-deoxy-D-ribulose 5-phosphate <=> Indoleglycerol phosphate + CO2 + H2O (R03508, EC 4.1.1.48). Catalysed by indole-3-glycerol phosphate synthase: AFL94_10300.
5) Indoleglycerol phosphate => L-Tryptophan. L-Serine + Indoleglycerol phosphate <=> L-Tryptophan + D-Glyceraldehyde 3-phosphate + H2O (R02722, EC 4.2.1.20). Catalysed by tryptophan synthase alpha chain: AFL94_10290; tryptophan synthase beta chain: AFL94_10295.

Reaction sequence 15
1) Chorismate <=> Prephenate (R01715, EC 5.4.99.5). Catalysed by chorismate mutase: AFL94_11035.
2) Prephenate => Phenylpyruvate. Prephenate <=> Phenylpyruvate + H2O + CO2 (R01373, EC 4.2.1.51). Catalysed by prephenate dehydratase: AFL94_00310.
3) Phenylpyruvate => L-Phenylalanine. L-Phenylalanine + 2-Oxoglutarate <=> Phenylpyruvate + L-Glutamate (R00694, EC 2.6.1.1, 2.6.1.9). Catalysed by aspartate aminotransferase: AFL94_12200; histidinol-phosphate aminotransferase: AFL94_05270, AFL94_09450, AFL94_14710.

Reaction sequence 16
1) Chorismate => Prephenate. Reaction R01715 (AFL94_11035), as in step 1 of reaction sequence 15.
2) Prephenate => 3-(4-Hydroxyphenyl)pyruvate. Prephenate + NAD+ <=> 3-(4-Hydroxyphenyl)pyruvate + CO2 + NADH + H+ (R01728, EC 1.3.1.12). Catalysed by prephenate dehydrogenase: AFL94_05605.
3) 3-(4-Hydroxyphenyl)pyruvate => L-Tyrosine. L-Tyrosine + 2-Oxoglutarate <=> 3-(4-Hydroxyphenyl)pyruvate + L-Glutamate (R00734, EC 2.6.1.1, 2.6.1.9). Catalysed by aspartate aminotransferase: AFL94_12200; histidinol-phosphate aminotransferase: AFL94_05270, AFL94_09450, AFL94_14710.

Reaction sequence 17 (genes listed for only part of it)
1) Pyruvate => (R)-2-Methylmalate. Reaction R07399.
2) (R)-2-Methylmalate => 2-Methylmaleate. (R)-2-Methylmalate <=> 2-Methylmaleate + H2O (R03896, EC 4.2.1.35). Catalysed by 3-isopropylmalate/(R)-2-methylmalate dehydratase large subunit: AFL94_07275; 3-isopropylmalate/(R)-2-methylmalate dehydratase small subunit: AFL94_07280.
3) 2-Methylmaleate => D-erythro-3-Methylmalate. 2-Methylmaleate + H2O <=> D-erythro-3-Methylmalate (R03898, EC 4.2.1.35). Catalysed by 3-isopropylmalate/(R)-2-methylmalate dehydratase large subunit: AFL94_07275; 3-isopropylmalate/(R)-2-methylmalate dehydratase small subunit: AFL94_07280.
4) D-erythro-3-Methylmalate => 2-Oxobutanoate. 2-Oxobutanoate + CO2 + NADH + H+ <=> D-erythro-3-Methylmalate + NAD+ (R00994, EC 1.1.1.85). Catalysed by 3-isopropylmalate dehydrogenase: AFL94_07210.

Reaction sequence 18 (genes listed for only part of it)
1) L-Methionine => S-Adenosyl-L-methionine. Orthophosphate + Diphosphate + S-Adenosyl-L-methionine <=> ATP + L-Methionine + H2O (R00177, EC 2.5.1.6). Catalysed by S-adenosylmethionine synthetase: AFL94_08585.
2) S-Adenosyl-L-methionine => S-Adenosyl-L-homocysteine. Reaction R10404.
3) S-Adenosyl-L-homocysteine => S-Ribosyl-L-homocysteine. S-Adenosyl-L-homocysteine + H2O <=> S-Ribosyl-L-homocysteine + Adenine (R00194, EC 3.2.2.9). Catalysed by adenosylhomocysteine nucleosidase: AFL94_05035.
4) S-Ribosyl-L-homocysteine => L-Homocysteine. S-Ribosyl-L-homocysteine <=> (S)-4,5-Dihydroxypentane-2,3-dione + L-Homocysteine (R01291, EC 4.4.1.21). Catalysed by S-ribosylhomocysteine lyase: AFL94_05040.
5) L-Homocysteine => L-Cystathionine. Reaction R10305.
6) L-Cystathionine => L-Cysteine. Reaction R01001.

Reaction sequence 19 (genes listed for only part of it)
1) D-Ribulose 5-phosphate + Formaldehyde <=> D-arabino-Hex-3-ulose 6-phosphate. Reaction R05338.
2) D-arabino-Hex-3-ulose 6-phosphate <=> D-Fructose 6-phosphate. Reaction R05339.
3) D-Fructose 6-phosphate <=> D-Fructose 1,6-bisphosphate. ATP + D-Fructose 6-phosphate <=> ADP + D-Fructose 1,6-bisphosphate (R00756, EC 2.7.1.11). Catalysed by ATP-dependent phosphofructokinase / diphosphate-dependent phosphofructokinase: AFL94_12230.
4) D-Fructose 1,6-bisphosphate <=> D-Glyceraldehyde 3-phosphate. D-Fructose 1,6-bisphosphate <=> Glycerone phosphate + D-Glyceraldehyde 3-phosphate (R01068, EC 4.1.2.13). Catalysed by fructose-bisphosphate aldolase, class II: AFL94_01015, AFL94_04240.

Further reactions
- N-Acetyl-L-citrulline => L-Citrulline. N-Acetyl-L-citrulline + H2O <=> Acetate + L-Citrulline (R09107, EC 3.5.1.16). Catalysed by acetylornithine deacetylase: AFL94_04770.
- L-2-Amino-6-oxoheptanedioate => meso-2,6-Diaminoheptanedioate. meso-2,6-Diaminoheptanedioate + NADP+ + H2O <=> L-2-Amino-6-oxoheptanedioate + Ammonia + NADPH + H+ (R02755, EC 1.4.1.16). Catalysed by diaminopimelate dehydrogenase: AFL94_00705.
- L-Threonine => 2-Oxobutanoate. L-Threonine <=> 2-Oxobutanoate + Ammonia (R00996, EC 4.3.1.19). Catalysed by threonine dehydratase: AFL94_03545.
- O-Phospho-L-homoserine => L-Threonine. O-Phospho-L-homoserine + H2O <=> L-Threonine + Orthophosphate (R01466, EC 4.2.3.1). Catalysed by threonine synthase: AFL94_05940.
- L-Arogenate => L-Phenylalanine. L-Arogenate <=> L-Phenylalanine + H2O + CO2 (R00691, EC 4.2.1.51). Catalysed by prephenate dehydratase: AFL94_00310.
- L-Serine + L-Homocysteine => L-Cystathionine. L-Serine + L-Homocysteine <=> L-Cystathionine + H2O (R01290, EC 4.2.1.22). Catalysed by cystathionine beta-synthase: AFL94_12370.
- D-Ribose 5-phosphate => 5-Phospho-alpha-D-ribose 1-diphosphate. ATP + D-Ribose 5-phosphate <=> AMP + 5-Phospho-alpha-D-ribose 1-diphosphate (R01049, EC 2.7.6.1). Catalysed by ribose-phosphate pyrophosphokinase: AFL94_03805.
- N6-(L-1,3-Dicarboxypropyl)-L-lysine => L-Lysine. N6-(L-1,3-Dicarboxypropyl)-L-lysine + NAD+ + H2O <=> L-Lysine + 2-Oxoglutarate + NADH + H+ (R00715, EC 1.5.1.7). Catalysed by saccharopine dehydrogenase (NAD+, L-lysine forming): AFL94_02030.
- Pyruvate => Oxaloacetate. ATP + Pyruvate + HCO3- <=> ADP + Orthophosphate + Oxaloacetate (R00344, EC 6.4.1.1). Catalysed by pyruvate carboxylase: AFL94_05675.
- 3-Methyl-2-oxobutanoic acid => alpha-Isopropylmalate. alpha-Isopropylmalate + CoA <=> Acetyl-CoA + 3-Methyl-2-oxobutanoic acid + H2O (R01213, EC 2.3.3.13). Catalysed by 2-isopropylmalate synthase: AFL94_08435.
- alpha-Isopropylmalate => (2R,3S)-3-Isopropylmalate. (2R,3S)-3-Isopropylmalate <=> alpha-Isopropylmalate (R10170, EC 4.2.1.33). Catalysed by 3-isopropylmalate/(R)-2-methylmalate dehydratase large subunit: AFL94_07275; 3-isopropylmalate/(R)-2-methylmalate dehydratase small subunit: AFL94_07280.
- (2R,3S)-3-Isopropylmalate => 4-Methyl-2-oxopentanoate. (2R,3S)-3-Isopropylmalate + NAD+ <=> 4-Methyl-2-oxopentanoate + CO2 + NADH + H+ (R10052, EC 1.1.1.85). Catalysed by 3-isopropylmalate dehydrogenase: AFL94_07210.
- L-Aspartate <=> Oxaloacetate. L-Aspartate + 2-Oxoglutarate <=> Oxaloacetate + L-Glutamate (R00355, EC 2.6.1.1). Catalysed by aspartate aminotransferase: AFL94_12200.
- L-Glutamate => L-Glutamine. ATP + L-Glutamate + Ammonia <=> ADP + Orthophosphate + L-Glutamine (R00253, EC 6.3.1.2). Catalysed by glutamine synthetase: AFL94_10780, AFL94_10805.
- L-Glutamine => L-Glutamate. 2 L-Glutamate + NADP+ <=> L-Glutamine + 2-Oxoglutarate + NADPH + H+ (R00114, EC 1.4.1.13). Catalysed by glutamate synthase (NADPH) large chain: AFL94_10280; glutamate synthase (NADPH) small chain: gltD (AFL94_10275).
- L-Threonine <=> Glycine. L-Threonine <=> Glycine + Acetaldehyde (R00751, EC 4.1.2.48). Catalysed by threonine aldolase: AFL94_10485.
- Glycine <=> L-Serine. 5,10-Methylenetetrahydrofolate + Glycine + H2O <=> Tetrahydrofolate + L-Serine (R00945, EC 2.1.2.1). Catalysed by glycine hydroxymethyltransferase: AFL94_13470.
- L-Serine => Pyruvate. L-Serine <=> Pyruvate + Ammonia (R00220, EC 4.3.1.17, 4.3.1.19). Catalysed by L-serine dehydratase: AFL94_13465; threonine dehydratase: AFL94_03545.
- 2-Oxoglutarate <=> L-Glutamate. L-Alanine + 2-Oxoglutarate <=> Pyruvate + L-Glutamate (R00258, EC 2.6.1.2). Catalysed by alanine-synthesizing transaminase: AFL94_11715.
- (S)-1-Pyrroline-5-carboxylate => L-Proline. L-Proline + NAD+ <=> (S)-1-Pyrroline-5-carboxylate + NADH + H+ (R01248, EC 1.5.1.2). Catalysed by pyrroline-5-carboxylate reductase: AFL94_12745.
- O-Phospho-L-serine => L-Cysteine. O-Phospho-L-serine + Hydrogen sulfide <=> L-Cysteine + Orthophosphate (R07274, EC 2.5.1.47). Catalysed by cysteine synthase: AFL94_07685, AFL94_09365.
- L-Histidinol => L-Histidine. L-Histidinol + 2 NAD+ + H2O <=> L-Histidine + 2 NADH + 2 H+ (R01158, EC 1.1.1.23). Catalysed by histidinol dehydrogenase: AFL94_10830.
- L-Leucine <=> 4-Methyl-2-oxopentanoate. L-Leucine + 2-Oxoglutarate <=> 4-Methyl-2-oxopentanoate + L-Glutamate (R01090, EC 2.6.1.42). Catalysed by branched-chain amino acid aminotransferase: AFL94_07215.

The pathway described above: Biosynthesis of amino acids - Arthrobacter sp. 'calajunan' LS16
KEGG pathway arl01230
Class: Pathway map

Modules complete in this genome
- Lysine biosynthesis, DAP dehydrogenase pathway, aspartate => lysine (M00526)
- Valine/isoleucine biosynthesis, pyruvate => valine / 2-oxobutanoate => isoleucine (M00019)
- Serine biosynthesis, glycerate-3P => serine (M00020)
- Cysteine biosynthesis, serine => cysteine (M00021)
- Shikimate pathway, phosphoenolpyruvate + erythrose-4P => chorismate (M00022)
- Histidine biosynthesis, PRPP => histidine (M00026)
- Ornithine biosynthesis, glutamate => ornithine (M00028)
- Citrate cycle, first carbon oxidation, oxaloacetate => 2-oxoglutarate (M00010)
- Glycolysis, core module involving three-carbon compounds (M00002)
- PRPP biosynthesis, ribose-5P => PRPP (M00005)
- Pentose phosphate pathway, non-oxidative phase, fructose-6P => ribose-5P (M00007)
- Proline biosynthesis, glutamate => proline (M00015)
- Lysine biosynthesis, succinyl-DAP pathway, aspartate => lysine (M00016)
- Methionine biosynthesis, aspartate => homoserine => methionine (M00017)
- Threonine biosynthesis, aspartate => homoserine => threonine (M00018)
- Isoleucine biosynthesis, threonine => 2-oxobutanoate => isoleucine (M00570)
- Leucine biosynthesis, 2-oxoisovalerate => 2-oxoisocaproate (M00432)
- Arginine biosynthesis, ornithine => arginine (M00844)
